One subsystem of workspaceWorkingMsiModel25Aug (franciscozorrilla/Chalmers-iGEM2018), a genome-scale metabolic model of an organism or community that the file does not name: 287 reactions.

Boundary reactions, system, closed by default: benzo[a]pyrene; naphthalene; aflatoxin B1; trichloroethene; bromobenzene; 7,12-dimethylbenz[a]anthracene; 4-(n-nitrosomethylamino)-1-(3-pyridyl)-1-butanone; 1-nitronaphthalene; 1,1-dichloroethylene; 1,2-dibromoethane; chylomicron; VLDL; HDL; LDL; chylomicron remnant; VLDL remnant; HDL remnant; LDL remnant; propanoate; butyrate; valeric acid; hexanoic acid; heptylic acid; octanoic acid; nonanoic acid; decanoic acid; undecylic acid; NEFA blood pool in; linoleate; linolenate; phytanic acid; histidine; isoleucine; leucine; lysine; methionine; phenylalanine; threonine; tryptophan; valine; alanine; asparagine; glutamine; tyrosine; cysteine; arginine; glycine; proline; serine; aspartate; glutamate; zinc; K+; choline; ethanolamine; glycerol; acetate; ornithine; 4-aminobutyrate; dopamine; noradrenaline; 5-hydroxy-L-tryptophan; adrenaline; Fe3+; D-aspartate; D-alanine; ethanol; 5-formyl-THF; PNP; lactose; thiamin-P; thiamin-PPP; heme; biotin; biocytin; heparan sulfate proteoglycan; keratan sulfate I; keratan sulfate I, degradation product 1; keratan sulfate II (core 2-linked); keratan sulfate II (core 4-linked); chondroitin sulfate A (GalNAc4S-GlcA) proteoglycan; chondroitin sulfate B - dermatan sulfate (IdoA2S-GalNAc4S) proteoglycan; chondroitin sulfate C (GalNAc6S-GlcA) proteoglycan; chondroitin sulfate D (GlcNAc6S-GlcA2S) proteoglycan; chondroitin sulfate E (GalNAc4,6diS-GlcA) proteoglycan; hyaluronate; hyaluronan biosynthesis, precursor 1; de-Fuc form of PA6; PA6; n2m2nmasn; estradiol-17beta 3-glucuronide; sarcosine; acetoacetate; pyruvate; (R)-3-hydroxybutanoate; L-lactate; D-lactate; mannose; fructose; galactose; ADP-ribose; pantothenate; folate; chloride; alpha-tocopherol; alpha-tocotrienol; gamma-tocopherol; gamma-tocotrienol; ITP; dITP; ascorbate; thiamin; hydrogen-cyanide; homoserine; lepidimoide; leukotriene F4; oxalate; chitin-component; lipoic acid; glucosamine; selenate; 2-acetyl-1-alkyl-sn-glycero-3-phosphocholine; 1-organyl-2-lyso-sn-glycero-3-phosphocholine; citrulline; D-xylose; glycophosphatidylinositol-(GPI)-anchored-protein-precursor; 10-formyl-THF; 10-formyl-THF-glu(5); 10-formyl-THF-glu(6); 10-formyl-THF-glu(7); 2-hydroxybutyrate; L-dopa; cGMP; 5alpha-dihydrotestosterone-glucuronide; pentaglutamyl-folate(DHF); 5-methyl-THF; pentaglutamyl-folate(THF); hexaglutamyl-folate(DHF); hexaglutamyl-folate(THF); heptaglutamyl-folate(DHF); heptaglutamyl-folate(THF); acetone; acetylcholine; adenine; adenosine; ADP; ADP-ribose-2-phosphate; etiocholan-3alpha-ol-17-one 3-glucuronide; 1-alkyl-2-lysoglycerol-3-phosphocholine; AKG.

Boundary reactions, system, closed by default: beta-alanine; AMP; androsterone-glucuronide; antipyrine; (+)-alpha-pinene; L-arabinose; bilirubin-bisglucuronoside; bilirubin-monoglucuronoside; bilirubin; cAMP; beta-carotene; cys-gly; cholate; glycocholate; taurocholate; glycochenodeoxycholate; taurochenodeoxycholate; cholesterol; citrate; CMP; creatine; cytosine; L-carnitine; cytidine; deoxycytidine; deoxyadenosine; deoxyguanosine; dehydroascorbic acid; dehydroepiandrosterone sulfate; dihydrofolate; deoxyinosine; deoxyuridine; ebastine; 16-glucuronide-estriol; estrone-glucuronide; estrone 3-sulfate; formate; 6-deoxy-L-galactose; (5-L-glutamyl)-L-amino acid; GDP; betaine; GMP; guanosine; GT1a; GSSG; GSH; GTP; guanine; H2O2; hypoxanthine; IDP; IMP; inositol; inosine; cystine; leukotriene A4; leukotriene B4; leukotriene C4; LTD4; leukotriene E4; limonene; maltose; maltotriose; NAD+; NADP+; nicotinamide; nifedipine; O2-; hydroxide; D-proline; prostaglandin D2; prostaglandin E1; prostaglandin E2; prostaglandin F2alpha; pyridoxamine; ribitol; retinoate; D-serine; sphingosine-1-phosphate; serotonin; starch structure 2; succinate; sucrose; D-tagatose; taurine; THF; thymine; thymidine; thyroxine; tolbutamide; trehalose; triiodothyronine; reverse triiodthyronine; testosterone glucuronide; UDP; UMP; uracil; urea; uridine; UTP; vitamin D2; galactosylglycerol; maltodecaose; XTP; estriol; etiocholanolone; D-ornithine; D-arginine; ADP-glucose; ADP-mannose; D-ribulose; creatinine; glycodeoxycholate; 4-nitrophenyl-phosphate; 5-L-gamma-glutamyl; D-glucitol; spermine dialdehyde; spermine; albumin; glycerone; cholesterol-ester pool.

Boundary reactions, system, both ways: glucose; O2; H2O; CO2; Pi; NH3; sulfate; urate; Fe2+; Na+; HCO3-; H+.

Boundary reactions, system, leaves the system: chylomicron remnant; VLDL remnant; HDL remnant; LDL remnant.

Subsystem: Exchange reactions